A KEGG organism pathway
Organism: Pengzhenrongella phosphoraccumulans (Prokaryotes > Bacteria > Actinomycetota > Pengzhenrongella) (part 1 of 3)
Genes are placed on KEGG's reference pathway by orthology. The organism may not use every step.

Reaction sequence 1:
1. Pyruvate <=> (S)-2-Acetolactate. (S)-2-Acetolactate + CO2 <=> 2 Pyruvate (R00226, EC 2.2.1.6). Catalysed by acetolactate synthase I/II/III large subunit: VTA80_04105; acetolactate synthase I/III small subunit: ilvN (VTA80_04100).
2. (S)-2-Acetolactate <=> 3-Hydroxy-3-methyl-2-oxobutanoic acid (R05071, EC 1.1.1.86). Catalysed by ketol-acid reductoisomerase: ilvC (VTA80_04095).
3. 3-Hydroxy-3-methyl-2-oxobutanoic acid <=> (R)-2,3-Dihydroxy-3-methylbutanoate. (R)-2,3-Dihydroxy-3-methylbutanoate + NADP+ <=> 3-Hydroxy-3-methyl-2-oxobutanoic acid + NADPH + H+ (R04440, EC 1.1.1.86). Catalysed by ketol-acid reductoisomerase: ilvC.
Alternative to steps 2-3: (S)-2-Acetolactate => (R)-2,3-Dihydroxy-3-methylbutanoate. (R)-2,3-Dihydroxy-3-methylbutanoate + NADP+ <=> (S)-2-Acetolactate + NADPH + H+ (R04439, EC 1.1.1.86). Catalysed by ketol-acid reductoisomerase: ilvC.
4. (R)-2,3-Dihydroxy-3-methylbutanoate <=> 3-Methyl-2-oxobutanoic acid. (R)-2,3-Dihydroxy-3-methylbutanoate <=> 3-Methyl-2-oxobutanoic acid + H2O (R04441, EC 4.2.1.9). Catalysed by dihydroxy-acid dehydratase: ilvD (VTA80_01465), ilvD (VTA80_04125).
5. 3-Methyl-2-oxobutanoic acid <=> L-Valine. L-Valine + 2-Oxoglutarate <=> 3-Methyl-2-oxobutanoic acid + L-Glutamate (R01214, EC 2.6.1.42). Catalysed by branched-chain amino acid aminotransferase: VTA80_04050, VTA80_19900.
6. New starting compound: 2-Oxobutanoate <=> (S)-2-Aceto-2-hydroxybutanoate. Pyruvate + 2-Oxobutanoate <=> (S)-2-Aceto-2-hydroxybutanoate + CO2 (R08648, EC 2.2.1.6). Catalysed by acetolactate synthase I/II/III large subunit: VTA80_04105; acetolactate synthase I/III small subunit: ilvN.
7. (S)-2-Aceto-2-hydroxybutanoate <=> (R)-3-Hydroxy-3-methyl-2-oxopentanoate (R05069, EC 1.1.1.86). Catalysed by ketol-acid reductoisomerase: ilvC.
8. (R)-3-Hydroxy-3-methyl-2-oxopentanoate <=> (R)-2,3-Dihydroxy-3-methylpentanoate. (R)-2,3-Dihydroxy-3-methylpentanoate + NADP+ <=> (R)-3-Hydroxy-3-methyl-2-oxopentanoate + NADPH + H+ (R05068, EC 1.1.1.86). Catalysed by ketol-acid reductoisomerase: ilvC.
9. (R)-2,3-Dihydroxy-3-methylpentanoate <=> (S)-3-Methyl-2-oxopentanoic acid. (R)-2,3-Dihydroxy-3-methylpentanoate <=> (S)-3-Methyl-2-oxopentanoic acid + H2O (R05070, EC 4.2.1.9). Catalysed by dihydroxy-acid dehydratase: ilvD.
10. (S)-3-Methyl-2-oxopentanoic acid <=> L-Isoleucine. L-Isoleucine + 2-Oxoglutarate <=> (S)-3-Methyl-2-oxopentanoic acid + L-Glutamate (R02199, EC 2.6.1.42). Catalysed by branched-chain amino acid aminotransferase: VTA80_04050, VTA80_19900.

Reaction sequence 2:
1. 5-Phospho-alpha-D-ribose 1-diphosphate <=> 1-(5-Phospho-D-ribosyl)-ATP. 1-(5-Phospho-D-ribosyl)-ATP + Diphosphate <=> ATP + 5-Phospho-alpha-D-ribose 1-diphosphate (R01071, EC 2.4.2.17). Catalysed by ATP phosphoribosyltransferase: hisG (VTA80_20925).
2. 1-(5-Phospho-D-ribosyl)-ATP <=> Phosphoribosyl-AMP. 1-(5-Phospho-D-ribosyl)-ATP + H2O <=> Phosphoribosyl-AMP + Diphosphate (R04035, EC 3.6.1.31). Catalysed by phosphoribosyl-ATP pyrophosphohydrolase: VTA80_20930.
3. Phosphoribosyl-AMP <=> 5-(5-Phospho-D-ribosylaminoformimino)-1-(5-phosphoribosyl)-imidazole-4-carboxamide. Phosphoribosyl-AMP + H2O <=> 5-(5-Phospho-D-ribosylaminoformimino)-1-(5-phosphoribosyl)-imidazole-4-carboxamide (R04037, EC 3.5.4.19). Catalysed by phosphoribosyl-AMP cyclohydrolase: hisI (VTA80_18580).
4. 5-(5-Phospho-D-ribosylaminoformimino)-1-(5-phosphoribosyl)-imidazole-4-carboxamide <=> N-(5'-Phospho-D-1'-ribulosylformimino)-5-amino-1-(5''-phospho-D-ribosyl)-4-imidazolecarboxamide (R04640, EC 5.3.1.16). Catalysed by phosphoribosyl isomerase A: priA (VTA80_17960).
5. N-(5'-Phospho-D-1'-ribulosylformimino)-5-amino-1-(5''-phospho-D-ribosyl)-4-imidazolecarboxamide <=> D-erythro-1-(Imidazol-4-yl)glycerol 3-phosphate. N-(5'-Phospho-D-1'-ribulosylformimino)-5-amino-1-(5''-phospho-D-ribosyl)-4-imidazolecarboxamide + L-Glutamine <=> D-erythro-1-(Imidazol-4-yl)glycerol 3-phosphate + 1-(5'-Phosphoribosyl)-5-amino-4-imidazolecarboxamide + L-Glutamate (R04558, EC 4.3.2.10). Catalysed by imidazole glycerol-phosphate synthase subunit HisF: hisF (VTA80_18550); imidazole glycerol-phosphate synthase subunit HisH: hisH (VTA80_17955).
6. D-erythro-1-(Imidazol-4-yl)glycerol 3-phosphate <=> 3-(Imidazol-4-yl)-2-oxopropyl phosphate. D-erythro-1-(Imidazol-4-yl)glycerol 3-phosphate <=> 3-(Imidazol-4-yl)-2-oxopropyl phosphate + H2O (R03457, EC 4.2.1.19). Catalysed by imidazoleglycerol-phosphate dehydratase: hisB (VTA80_17945).
7. 3-(Imidazol-4-yl)-2-oxopropyl phosphate <=> L-Histidinol phosphate. L-Histidinol phosphate + 2-Oxoglutarate <=> 3-(Imidazol-4-yl)-2-oxopropyl phosphate + L-Glutamate (R03243, EC 2.6.1.9). Catalysed by histidinol-phosphate aminotransferase: hisC (VTA80_09530).
8. L-Histidinol phosphate <=> L-Histidinol. L-Histidinol phosphate + H2O <=> L-Histidinol + Orthophosphate (R03013, EC 3.1.3.15). Catalysed by histidinol-phosphatase: hisN (VTA80_14570).
9. L-Histidinol <=> L-Histidinal. L-Histidinol + NAD+ <=> L-Histidinal + NADH + H+ (R03012, EC 1.1.1.23). Catalysed by histidinol dehydrogenase: hisD (VTA80_17905).
10. L-Histidinal <=> L-Histidine. L-Histidinal + H2O + NAD+ <=> L-Histidine + NADH + H+ (R01163, EC 1.1.1.23). Catalysed by histidinol dehydrogenase: hisD.

Reaction sequence 3:
1. Acetyl-CoA + Oxaloacetate <=> Citrate. Citrate + CoA <=> Acetyl-CoA + H2O + Oxaloacetate (R00351, EC 2.3.3.1, 2.3.3.5). Catalysed by citrate synthase: VTA80_05070; 2-methylcitrate synthase: VTA80_05430.
2. Citrate <=> cis-Aconitate. Citrate <=> cis-Aconitate + H2O (R01325, EC 4.2.1.3). Catalysed by aconitate hydratase A / 2-methylisocitrate dehydratase: VTA80_02285.
3. cis-Aconitate <=> Isocitrate. Isocitrate <=> cis-Aconitate + H2O (R01900, EC 4.2.1.3). Catalysed by aconitate hydratase A / 2-methylisocitrate dehydratase: VTA80_02285.
4. Isocitrate <=> Glyoxylate. Isocitrate <=> Succinate + Glyoxylate (R00479, EC 4.1.3.1). Catalysed by isocitrate/methylisocitrate lyase: aceA (VTA80_08515).
5. Acetyl-CoA + Glyoxylate <=> (S)-Malate. (S)-Malate + CoA <=> Acetyl-CoA + H2O + Glyoxylate (R00472, EC 2.3.3.9). Catalysed by malate synthase: aceB (VTA80_08510).
6. (S)-Malate <=> Oxaloacetate. (S)-Malate + NAD+ <=> Oxaloacetate + NADH + H+ (R00342, EC 1.1.1.37). Catalysed by malate dehydrogenase: VTA80_12875, VTA80_21995.

Reaction sequence 4:
1. L-Aspartate <=> 4-Phospho-L-aspartate. ATP + L-Aspartate <=> ADP + 4-Phospho-L-aspartate (R00480, EC 2.7.2.4). Catalysed by aspartate kinase: VTA80_11210.
2. 4-Phospho-L-aspartate <=> L-Aspartate 4-semialdehyde. L-Aspartate 4-semialdehyde + Orthophosphate + NADP+ <=> 4-Phospho-L-aspartate + NADPH + H+ (R02291, EC 1.2.1.11). Catalysed by aspartate-semialdehyde dehydrogenase: VTA80_11215.
3. L-Aspartate 4-semialdehyde <=> L-Homoserine. L-Homoserine + NAD+ <=> L-Aspartate 4-semialdehyde + NADH + H+ (R01773, EC 1.1.1.3). Catalysed by homoserine dehydrogenase: VTA80_04585. Alternatively: L-Homoserine + NADP+ <=> L-Aspartate 4-semialdehyde + NADPH + H+ (R01775, EC 1.1.1.3). Catalysed by homoserine dehydrogenase: VTA80_04585.
4. L-Homoserine <=> O-Phospho-L-homoserine. ATP + L-Homoserine <=> ADP + O-Phospho-L-homoserine (R01771, EC 2.7.1.39). Catalysed by homoserine kinase: thrB (VTA80_04575).
5. O-Phospho-L-homoserine <=> L-Threonine. O-Phospho-L-homoserine + H2O <=> L-Threonine + Orthophosphate (R01466, EC 4.2.3.1). Catalysed by threonine synthase: thrC (VTA80_04580).

Reaction sequence 5:
1. Ammonia <=> L-Glutamine. ATP + L-Glutamate + Ammonia <=> ADP + Orthophosphate + L-Glutamine (R00253, EC 6.3.1.2). Catalysed by glutamine synthetase: glnA (VTA80_02745), glnA (VTA80_02905).
2. L-Glutamine <=> Carbamoyl phosphate. 2 ATP + L-Glutamine + HCO3- + H2O <=> 2 ADP + Orthophosphate + L-Glutamate + Carbamoyl phosphate (R00575, EC 6.3.5.5). Catalysed by carbamoyl-phosphate synthase large subunit: carB (VTA80_21020); carbamoyl-phosphate synthase small subunit: carA (VTA80_21025).
3. Carbamoyl phosphate <=> L-Citrulline. Carbamoyl phosphate + L-Ornithine <=> Orthophosphate + L-Citrulline (R01398, EC 2.1.3.3). Catalysed by ornithine carbamoyltransferase: argF (VTA80_18080), argF (VTA80_21775).
4. L-Citrulline <=> N-(L-Arginino)succinate. ATP + L-Citrulline + L-Aspartate <=> AMP + Diphosphate + N-(L-Arginino)succinate (R01954, EC 6.3.4.5). Catalysed by argininosuccinate synthase: VTA80_18090.
5. N-(L-Arginino)succinate <=> L-Arginine. N-(L-Arginino)succinate <=> Fumarate + L-Arginine (R01086, EC 4.3.2.1). Catalysed by argininosuccinate lyase: argH (VTA80_18095).
6. L-Arginine <=> CO2 + Ammonia. L-Arginine + 2 H2O <=> L-Ornithine + CO2 + 2 Ammonia (R13308, EC 3.5.3.27). Catalysed by arginine dihydrolase: VTA80_05935.

Reaction sequence 6:
1. 3-Methyl-2-oxobutanoic acid + Acetyl-CoA <=> alpha-Isopropylmalate. alpha-Isopropylmalate + CoA <=> Acetyl-CoA + 3-Methyl-2-oxobutanoic acid + H2O (R01213, EC 2.3.3.13). Catalysed by 2-isopropylmalate synthase: leuA (VTA80_03500), cimA (VTA80_04015).
2. alpha-Isopropylmalate <=> (2R,3S)-3-Isopropylmalate. alpha-Isopropylmalate <=> 2-Isopropylmaleate + H2O (R03968, EC 4.2.1.33). Catalysed by 3-isopropylmalate/(R)-2-methylmalate dehydratase large subunit: leuC (VTA80_03900); 3-isopropylmalate/(R)-2-methylmalate dehydratase small subunit: leuD (VTA80_03895). Then: (2R,3S)-3-Isopropylmalate <=> 2-Isopropylmaleate + H2O (R04001, EC 4.2.1.33). Catalysed by 3-isopropylmalate/(R)-2-methylmalate dehydratase large subunit: leuC; 3-isopropylmalate/(R)-2-methylmalate dehydratase small subunit: leuD.
3. (2R,3S)-3-Isopropylmalate => 4-Methyl-2-oxopentanoate. (2R,3S)-3-Isopropylmalate + NAD+ <=> (2S)-2-Isopropyl-3-oxosuccinate + NADH + H+ (R04426, EC 1.1.1.85). Catalysed by 3-isopropylmalate dehydrogenase: VTA80_04055. Then: 4-Methyl-2-oxopentanoate + CO2 <=> (2S)-2-Isopropyl-3-oxosuccinate (R01652). Non-enzymatic.

Reaction sequence 7:
1. D-Glucose 1-phosphate <=> dTDP-glucose. dTTP + D-Glucose 1-phosphate <=> Diphosphate + dTDP-glucose (R02328, EC 2.7.7.24). Catalysed by glucose-1-phosphate thymidylyltransferase: rfbA (VTA80_14290), rfbA (VTA80_14335).
2. dTDP-glucose <=> dTDP-4-oxo-6-deoxy-D-glucose. dTDP-glucose <=> dTDP-4-oxo-6-deoxy-D-glucose + H2O (R06513, EC 4.2.1.46). Catalysed by dTDP-glucose 4,6-dehydratase: rfbB (VTA80_14100).
3. dTDP-4-oxo-6-deoxy-D-glucose <=> dTDP-4-dehydro-beta-L-rhamnose (R06514, EC 5.1.3.13). Catalysed by dTDP-4-dehydrorhamnose 3,5-epimerase: rfbC (VTA80_14205).
4. dTDP-4-dehydro-beta-L-rhamnose <=> dTDP-L-rhamnose. dTDP-L-rhamnose + NADP+ <=> dTDP-4-dehydro-beta-L-rhamnose + NADPH + H+ (R02777, EC 1.1.1.133). Catalysed by dTDP-4-dehydrorhamnose reductase: rfbD (VTA80_14210).

Reaction sequence 8:
1. L-Serine <=> O-Acetyl-L-serine. L-Serine + Acetyl-CoA <=> O-Acetyl-L-serine + CoA (R00586, EC 2.3.1.30). Catalysed by serine O-acetyltransferase: epsC (VTA80_16080).
2. O-Acetyl-L-serine + Hydrogen sulfide <=> L-Cysteine. O-Acetyl-L-serine + Hydrogen sulfide <=> L-Cysteine + Acetate (R00897, EC 2.5.1.47). Catalysed by cysteine synthase: cysK (VTA80_16085).

Reaction sequence 9 (genes listed for only part of it):
1. L-Glutamate <=> L-Glutamyl-tRNA(Glu). tRNA(Glu) + L-Glutamate + ATP <=> L-Glutamyl-tRNA(Glu) + Diphosphate + AMP (R05578, EC 6.1.1.17). Catalysed by glutamyl-tRNA synthetase: gltX (VTA80_03925).
2. L-Glutamyl-tRNA(Glu) <=> (S)-4-Amino-5-oxopentanoate. L-Glutamyl-tRNA(Glu) + NADPH + H+ <=> (S)-4-Amino-5-oxopentanoate + tRNA(Glu) + NADP+ (R04109, EC 1.2.1.70). Catalysed by glutamyl-tRNA reductase: VTA80_09485.
3. (S)-4-Amino-5-oxopentanoate <=> 5-Aminolevulinate. 5-Aminolevulinate <=> (S)-4-Amino-5-oxopentanoate (R02272, EC 5.4.3.8). Catalysed by glutamate-1-semialdehyde 2,1-aminomutase: hemL (VTA80_09455), VTA80_17380.
4. 5-Aminolevulinate <=> Porphobilinogen. 2 5-Aminolevulinate <=> Porphobilinogen + 2 H2O (R00036, EC 4.2.1.24). Catalysed by porphobilinogen synthase: hemB (VTA80_09460).
5. Porphobilinogen <=> Hydroxymethylbilane. 4 Porphobilinogen + H2O <=> Hydroxymethylbilane + 4 Ammonia (R00084, EC 2.5.1.61). Catalysed by hydroxymethylbilane synthase: hemC (VTA80_09470).
6. Hydroxymethylbilane <=> Uroporphyrinogen III. Reaction R03165. No gene is listed for this step.
7. Uroporphyrinogen III <=> Coproporphyrinogen III. Uroporphyrinogen III <=> Coproporphyrinogen III + 4 CO2 (R03197, EC 4.1.1.37). Catalysed by uroporphyrinogen decarboxylase: hemE (VTA80_09480).
8. Coproporphyrinogen III <=> Protoporphyrinogen IX. Reaction R03220 or R06895. No gene is listed for this step.
9. Protoporphyrinogen IX <=> Protoporphyrin. Protoporphyrinogen IX + 3 Oxygen <=> Protoporphyrin + 3 Hydrogen peroxide (R03222, EC 1.3.3.4). Catalysed by protoporphyrinogen/coproporphyrinogen III oxidase: VTA80_09475. Alternatively: Protoporphyrinogen IX + 3 Quinone <=> Protoporphyrin + 3 Hydroquinone (R09489, EC 1.3.5.3). Catalysed by menaquinone-dependent protoporphyrinogen oxidase: VTA80_02720, VTA80_12025, VTA80_13750, VTA80_13850.
10. Protoporphyrin <=> Heme. Protoporphyrin + Fe2+ <=> Heme + 2 H+ (R00310, EC 4.98.1.1). Catalysed by protoporphyrin/coproporphyrin ferrochelatase: VTA80_13855.

Reaction sequence 10 (genes listed for only part of it):
1. GTP <=> 2,5-Diamino-6-(5-phospho-D-ribosylamino)pyrimidin-4(3H)-one. GTP + 4 H2O <=> Formate + 2,5-Diamino-6-(5-phospho-D-ribosylamino)pyrimidin-4(3H)-one + 2 Orthophosphate (R00425, EC 3.5.4.25). Catalysed by GTP cyclohydrolase II: ribA (VTA80_11955); 3,4-dihydroxy 2-butanone 4-phosphate synthase / GTP cyclohydrolase II: ribB (VTA80_20945).
2. 2,5-Diamino-6-(5-phospho-D-ribosylamino)pyrimidin-4(3H)-one <=> 5-Amino-6-(5'-phosphoribosylamino)uracil. 2,5-Diamino-6-(5-phospho-D-ribosylamino)pyrimidin-4(3H)-one + H2O <=> 5-Amino-6-(5'-phosphoribosylamino)uracil + Ammonia (R03459, EC 3.5.4.26). Catalysed by diaminohydroxyphosphoribosylaminopyrimidine deaminase / 5-amino-6-(5-phosphoribosylamino)uracil reductase: ribD (VTA80_20955).
3. 5-Amino-6-(5'-phosphoribosylamino)uracil <=> 5-Amino-6-(5'-phospho-D-ribitylamino)uracil. 5-Amino-6-(5'-phospho-D-ribitylamino)uracil + NADP+ <=> 5-Amino-6-(5'-phosphoribosylamino)uracil + NADPH + H+ (R03458, EC 1.1.1.193). Catalysed by diaminohydroxyphosphoribosylaminopyrimidine deaminase / 5-amino-6-(5-phosphoribosylamino)uracil reductase: ribD.
4. 5-Amino-6-(5'-phospho-D-ribitylamino)uracil <=> 5-Amino-6-(1-D-ribitylamino)uracil. Reaction R07280. No gene is listed for this step.
5. New starting compound: D-Ribulose 5-phosphate <=> L-3,4-Dihydroxybutan-2-one 4-phosphate. D-Ribulose 5-phosphate <=> L-3,4-Dihydroxybutan-2-one 4-phosphate + Formate (R07281, EC 4.1.99.12). Catalysed by 3,4-dihydroxy 2-butanone 4-phosphate synthase / GTP cyclohydrolase II: ribB.
6. 5-Amino-6-(1-D-ribitylamino)uracil + L-3,4-Dihydroxybutan-2-one 4-phosphate <=> 6,7-Dimethyl-8-(D-ribityl)lumazine. 5-Amino-6-(1-D-ribitylamino)uracil + L-3,4-Dihydroxybutan-2-one 4-phosphate <=> 6,7-Dimethyl-8-(D-ribityl)lumazine + 2 H2O + Orthophosphate (R04457, EC 2.5.1.78). Catalysed by 6,7-dimethyl-8-ribityllumazine synthase: ribH (VTA80_20940).
7. 6,7-Dimethyl-8-(D-ribityl)lumazine <=> Riboflavin. 2 6,7-Dimethyl-8-(D-ribityl)lumazine <=> Riboflavin + 5-Amino-6-(1-D-ribitylamino)uracil (R00066, EC 2.5.1.9). Catalysed by riboflavin synthase: VTA80_20950.
8. Riboflavin <=> FMN. ATP + Riboflavin <=> ADP + FMN (R00549, EC 2.7.1.26). Catalysed by riboflavin kinase / FMN adenylyltransferase: VTA80_17460.
9. FMN <=> FAD. ATP + FMN <=> Diphosphate + FAD (R00161, EC 2.7.7.2). Catalysed by riboflavin kinase / FMN adenylyltransferase: VTA80_17460.

Reaction sequence 11 (genes listed for only part of it):
1. L-Aspartate <=> 4-Phospho-L-aspartate. Reaction R00480 (VTA80_11210), as in step 1 of reaction sequence 4.
2. 4-Phospho-L-aspartate <=> L-Aspartate 4-semialdehyde. Reaction R02291 (VTA80_11215), as in step 2 of reaction sequence 4.
3. L-Aspartate 4-semialdehyde <=> (2S,4S)-4-Hydroxy-2,3,4,5-tetrahydrodipicolinate. L-Aspartate 4-semialdehyde + Pyruvate <=> (2S,4S)-4-Hydroxy-2,3,4,5-tetrahydrodipicolinate + H2O (R10147, EC 4.3.3.7). Catalysed by 4-hydroxy-tetrahydrodipicolinate synthase: dapA (VTA80_17525).
4. (2S,4S)-4-Hydroxy-2,3,4,5-tetrahydrodipicolinate <=> 2,3,4,5-Tetrahydrodipicolinate. 2,3,4,5-Tetrahydrodipicolinate + NAD+ + H2O <=> (2S,4S)-4-Hydroxy-2,3,4,5-tetrahydrodipicolinate + NADH + H+ (R04198, EC 1.17.1.8). Catalysed by 4-hydroxy-tetrahydrodipicolinate reductase: dapB (VTA80_17480). Alternatively: 2,3,4,5-Tetrahydrodipicolinate + NADP+ + H2O <=> (2S,4S)-4-Hydroxy-2,3,4,5-tetrahydrodipicolinate + NADPH + H+ (R04199, EC 1.17.1.8). Catalysed by 4-hydroxy-tetrahydrodipicolinate reductase: dapB.
5. 2,3,4,5-Tetrahydrodipicolinate <=> LL-2,6-Diaminoheptanedioate. Reaction R07613. No gene is listed for this step.
6. LL-2,6-Diaminoheptanedioate <=> meso-2,6-Diaminoheptanedioate (R02735, EC 5.1.1.7). Catalysed by diaminopimelate epimerase: dapF (VTA80_17645).
7. meso-2,6-Diaminoheptanedioate <=> L-Lysine. meso-2,6-Diaminoheptanedioate <=> L-Lysine + CO2 (R00451, EC 4.1.1.20). Catalysed by diaminopimelate decarboxylase: lysA (VTA80_04590).

Reaction sequence 12 (genes listed for only part of it):
1. Chorismate <=> Isochorismate (R01717, EC 5.4.4.2). Catalysed by menaquinone-specific isochorismate synthase: VTA80_11675.
2. Isochorismate <=> 2-Succinyl-5-enolpyruvyl-6-hydroxy-3-cyclohexene-1-carboxylate. Isochorismate + 2-Oxoglutarate <=> 2-Succinyl-5-enolpyruvyl-6-hydroxy-3-cyclohexene-1-carboxylate + CO2 (R08165, EC 2.2.1.9). Catalysed by 2-succinyl-5-enolpyruvyl-6-hydroxy-3-cyclohexene-1-carboxylate synthase: menD (VTA80_11660).
3. 2-Succinyl-5-enolpyruvyl-6-hydroxy-3-cyclohexene-1-carboxylate <=> (1R,6R)-6-Hydroxy-2-succinylcyclohexa-2,4-diene-1-carboxylate. Reaction R08166. No gene is listed for this step.
4. (1R,6R)-6-Hydroxy-2-succinylcyclohexa-2,4-diene-1-carboxylate <=> 2-Succinylbenzoate. 2-Succinylbenzoate + H2O <=> (1R,6R)-6-Hydroxy-2-succinylcyclohexa-2,4-diene-1-carboxylate (R04031, EC 4.2.1.113). Catalysed by o-succinylbenzoate synthase: VTA80_11655.
5. 2-Succinylbenzoate <=> 2-Succinylbenzoyl-CoA. ATP + 2-Succinylbenzoate + CoA <=> AMP + Diphosphate + 2-Succinylbenzoyl-CoA (R04030, EC 6.2.1.26). Catalysed by o-succinylbenzoate---CoA ligase: menE (VTA80_11635).
6. 2-Succinylbenzoyl-CoA <=> 1,4-Dihydroxy-2-naphthoyl-CoA. 2-Succinylbenzoyl-CoA <=> 1,4-Dihydroxy-2-naphthoyl-CoA + H2O (R07263, EC 4.1.3.36). Catalysed by naphthoate synthase: VTA80_11650.
7. 1,4-Dihydroxy-2-naphthoyl-CoA <=> 1,4-Dihydroxy-2-naphthoate. Reaction R07262. No gene is listed for this step.
8. 1,4-Dihydroxy-2-naphthoate + all-trans-Polyprenyl diphosphate <=> Demethylmenaquinol. all-trans-Polyprenyl diphosphate + 1,4-Dihydroxy-2-naphthoate <=> Demethylmenaquinol + Diphosphate + CO2 (R10757, EC 2.5.1.74). Catalysed by 1,4-dihydroxy-2-naphthoate polyprenyltransferase: VTA80_11630.
9. Demethylmenaquinol <=> Menaquinol. Demethylmenaquinol + S-Adenosyl-L-methionine <=> Menaquinol + S-Adenosyl-L-homocysteine (R09736, EC 2.1.1.163). Catalysed by demethylmenaquinone methyltransferase / 2-methoxy-6-polyprenyl-1,4-benzoquinol methylase: VTA80_11680.

Reaction sequence 13 (genes listed for only part of it):
1. L-Glutamyl-tRNA(Glu) <=> (S)-4-Amino-5-oxopentanoate. Reaction R04109 (VTA80_09485), as in step 2 of reaction sequence 9.
2. (S)-4-Amino-5-oxopentanoate <=> 5-Aminolevulinate. Reaction R02272 (hemL, VTA80_17380), as in step 3 of reaction sequence 9.
3. 5-Aminolevulinate <=> Porphobilinogen. Reaction R00036 (hemB), as in step 4 of reaction sequence 9.
4. Porphobilinogen <=> Hydroxymethylbilane. Reaction R00084 (hemC), as in step 5 of reaction sequence 9.
5. Hydroxymethylbilane <=> Uroporphyrinogen III. Reaction R03165. No gene is listed for this step.
6. Uroporphyrinogen III <=> Precorrin 2. 2 S-Adenosyl-L-methionine + Uroporphyrinogen III <=> 2 S-Adenosyl-L-homocysteine + Precorrin 2 (R03194, EC 2.1.1.107). Catalysed by uroporphyrin-III C-methyltransferase / precorrin-2 dehydrogenase / sirohydrochlorin ferrochelatase: cobA (VTA80_12755).
7. Precorrin 2 <=> Sirohydrochlorin. Precorrin 2 + NAD+ <=> Sirohydrochlorin + NADH + H+ (R03947, EC 1.3.1.76). Catalysed by uroporphyrin-III C-methyltransferase / precorrin-2 dehydrogenase / sirohydrochlorin ferrochelatase: cobA.
8. Sirohydrochlorin <=> Siroheme. Siroheme + 2 H+ <=> Fe2+ + Sirohydrochlorin (R02864, EC 4.99.1.4). Catalysed by uroporphyrin-III C-methyltransferase / precorrin-2 dehydrogenase / sirohydrochlorin ferrochelatase: cobA.

Reaction sequence 14 (genes listed for only part of it):
1. Phosphoenolpyruvate + D-Erythrose 4-phosphate <=> 2-Dehydro-3-deoxy-D-arabino-heptonate 7-phosphate. Phosphoenolpyruvate + D-Erythrose 4-phosphate + H2O <=> 2-Dehydro-3-deoxy-D-arabino-heptonate 7-phosphate + Orthophosphate (R01826, EC 2.5.1.54). Catalysed by 3-deoxy-7-phosphoheptulonate synthase: VTA80_02460.
2. 2-Dehydro-3-deoxy-D-arabino-heptonate 7-phosphate <=> 3-Dehydroquinate. 2-Dehydro-3-deoxy-D-arabino-heptonate 7-phosphate <=> 3-Dehydroquinate + Orthophosphate (R03083, EC 4.2.3.4). Catalysed by 3-dehydroquinate synthase: aroB (VTA80_21085).
3. 3-Dehydroquinate <=> 3-Dehydroshikimate. 3-Dehydroquinate <=> 3-Dehydroshikimate + H2O (R03084, EC 4.2.1.10). Catalysed by 3-dehydroquinate dehydratase II: VTA80_21080.
4. 3-Dehydroshikimate <=> Shikimate. Reaction R02413. No gene is listed for this step.
5. Shikimate <=> Shikimate 3-phosphate. ATP + Shikimate <=> ADP + Shikimate 3-phosphate (R02412, EC 2.7.1.71). Catalysed by shikimate kinase: VTA80_21090.
6. Shikimate 3-phosphate <=> 5-O-(1-Carboxyvinyl)-3-phosphoshikimate. Phosphoenolpyruvate + Shikimate 3-phosphate <=> Orthophosphate + 5-O-(1-Carboxyvinyl)-3-phosphoshikimate (R03460, EC 2.5.1.19). Catalysed by 3-phosphoshikimate 1-carboxyvinyltransferase: aroA (VTA80_14580).
7. 5-O-(1-Carboxyvinyl)-3-phosphoshikimate <=> Chorismate. 5-O-(1-Carboxyvinyl)-3-phosphoshikimate <=> Chorismate + Orthophosphate (R01714, EC 4.2.3.5). Catalysed by chorismate synthase: aroC (VTA80_21125).

Reaction sequence 15:
1. Chorismate <=> Anthranilate. Chorismate + Ammonia <=> Anthranilate + Pyruvate + H2O (R00985, EC 4.1.3.27). Catalysed by anthranilate synthase component I: VTA80_18585. Alternatively: Chorismate + L-Glutamine <=> Anthranilate + Pyruvate + L-Glutamate (R00986, EC 4.1.3.27). Catalysed by anthranilate synthase component I: VTA80_18585.
2. Anthranilate <=> N-(5-Phospho-D-ribosyl)anthranilate. N-(5-Phospho-D-ribosyl)anthranilate + Diphosphate <=> Anthranilate + 5-Phospho-alpha-D-ribose 1-diphosphate (R01073, EC 2.4.2.18). Catalysed by anthranilate phosphoribosyltransferase: trpD (VTA80_02510).
3. N-(5-Phospho-D-ribosyl)anthranilate <=> 1-(2-Carboxyphenylamino)-1-deoxy-D-ribulose 5-phosphate (R03509, EC 5.3.1.24). Catalysed by phosphoribosyl isomerase A: priA.
4. 1-(2-Carboxyphenylamino)-1-deoxy-D-ribulose 5-phosphate <=> Indoleglycerol phosphate. 1-(2-Carboxyphenylamino)-1-deoxy-D-ribulose 5-phosphate <=> Indoleglycerol phosphate + CO2 + H2O (R03508, EC 4.1.1.48). Catalysed by indole-3-glycerol phosphate synthase: trpC (VTA80_18610).
5. Indoleglycerol phosphate <=> L-Tryptophan. L-Serine + Indoleglycerol phosphate <=> L-Tryptophan + D-Glyceraldehyde 3-phosphate + H2O (R02722, EC 4.2.1.20). Catalysed by tryptophan synthase alpha chain: trpA (VTA80_18620); tryptophan synthase beta chain: trpB (VTA80_07565), trpB (VTA80_18615).

Reaction sequence 16 (genes listed for only part of it):
1. D-Glyceraldehyde 3-phosphate + Pyruvate <=> 1-Deoxy-D-xylulose 5-phosphate. Pyruvate + D-Glyceraldehyde 3-phosphate <=> 1-Deoxy-D-xylulose 5-phosphate + CO2 (R05636, EC 2.2.1.7). Catalysed by 1-deoxy-D-xylulose-5-phosphate synthase: dxs (VTA80_02215).
2. 1-Deoxy-D-xylulose 5-phosphate <=> 2-C-Methyl-D-erythritol 4-phosphate. 2-C-Methyl-D-erythritol 4-phosphate + NADP+ <=> 1-Deoxy-D-xylulose 5-phosphate + NADPH + H+ (R05688, EC 1.1.1.267). Catalysed by 1-deoxy-D-xylulose-5-phosphate reductoisomerase: dxr (VTA80_17320).
3. 2-C-Methyl-D-erythritol 4-phosphate <=> 4-(Cytidine 5'-diphospho)-2-C-methyl-D-erythritol. Reaction R05633. No gene is listed for this step.
4. 4-(Cytidine 5'-diphospho)-2-C-methyl-D-erythritol <=> 2-Phospho-4-(cytidine 5'-diphospho)-2-C-methyl-D-erythritol. 4-(Cytidine 5'-diphospho)-2-C-methyl-D-erythritol + ATP <=> 2-Phospho-4-(cytidine 5'-diphospho)-2-C-methyl-D-erythritol + ADP (R05634, EC 2.7.1.148). Catalysed by 4-diphosphocytidyl-2-C-methyl-D-erythritol kinase: VTA80_05690.
5. 2-Phospho-4-(cytidine 5'-diphospho)-2-C-methyl-D-erythritol <=> 2-C-Methyl-D-erythritol 2,4-cyclodiphosphate. Reaction R05637. No gene is listed for this step.

The pathway described above: Biosynthesis of secondary metabolites - Pengzhenrongella phosphoraccumulans
KEGG pathway pphp01110
Class: Pathway map
